One subsystem of Schilling2002 - Genome-scale metabolic network of Helicobacter pylori (iCS291) (SystemsBioinformatics/ecmtool), a genome-scale metabolic model of an organism or community that the file does not name: 8 reactions.
The model file names no subsystems; reactions are grouped by the subsystem or pathway that their identifiers have in BiGG, VMH, KEGG or MetaCyc, so a group may be only a fragment of its pathway.

reaction | equation | compartment | EC | gene rule | PMID
G6PDH1 | G6P + NAD => D6PGL + NADH | cytoplasm | 1.1.1.363, 1.1.1.388 | - | -
6-phosphogluconolactonase | D6PGL => D6PGC | cytoplasm | 3.1.1.31 | - | -
Phosphogluconate dehydrogenase | D6PGC + NADP => CO2 + NADPH + RL5P | cytoplasm | 1.1.1.351, 1.1.1.44 | - | -
Ribose-5-phosphate isomerase | RL5P <=> R5P | cytoplasm | 5.3.1.6 | - | -
Ribulose 5-phosphate 3-epimerase | RL5P <=> X5P | cytoplasm | 5.1.3.1 | - | -
6-phosphogluconate dehydratase | D6PGC => 2KD6PG | cytoplasm | 4.2.1.12 | - | -
2-dehydro-3-deoxy-phosphogluconate aldolase | 2KD6PG => PYR + T3P1 | cytoplasm | 4.1.2.14, 4.1.2.55 | - | -
G6PDH2 | G6P + NADP => D6PGL + NADPH | cytoplasm | - | - | -

Subsystem: Pentose phosphate pathway